Pathway: Terpenoid backbone biosynthesis - Vibrio vulnificus CMCP6
KEGG pathway vvu00900
Organism: Vibrio vulnificus CMCP6 (Prokaryotes > Bacteria > other Gammaproteobacteria > Vibrio)
Genes are placed on KEGG's reference pathway by orthology. The organism may not use every step.
Class: Metabolism > Metabolism of terpenoids and polyketides

Terpenoids, also known as isoprenoids, are a large class of natural products consisting of isoprene (C5) units. There are two biosynthetic pathways, the mevalonate pathway and the non-mevalonate pathway or the MEP/DOXP pathway, for the terpenoid building blocks: isopentenyl diphosphate (IPP) and dimethylallyl diphosphate (DMAPP). The action of prenyltransferases then generates higher-order building blocks: geranyl diphosphate (GPP), farsenyl diphosphate (FPP), and geranylgeranyl diphosphate (GGPP), which are the precursors of monoterpenoids (C10), sesquiterpenoids (C15), and diterpenoids (C20), respectively. Condensation of these building blocks gives rise to the precursors of sterols (C30) and carotenoids (C40). The MEP/DOXP pathway is absent in higher animals and fungi, but in green plants the MEP/DOXP and mevalonate pathways co-exist in separate cellular compartments. The MEP/DOXP pathway, operating in the plastids, is responsible for the formation of essential oil monoterpenes and linalyl acetate, some sesquiterpenes, diterpenes, and carotenoids and phytol. The mevalonate pathway, operating in the cytosol, gives rise to triterpenes, sterols, and most sesquiterpenes.

C5 isoprenoid biosynthesis, non-mevalonate pathway (module M00096, partly present):
Step 1: D-Glyceraldehyde 3-phosphate + Pyruvate <=> 1-Deoxy-D-xylulose 5-phosphate. Pyruvate + D-Glyceraldehyde 3-phosphate <=> 1-Deoxy-D-xylulose 5-phosphate + CO2 (R05636, EC 2.2.1.7). Catalysed by 1-deoxy-D-xylulose-5-phosphate synthase: dxs (VV1_0315).
Step 2: 1-Deoxy-D-xylulose 5-phosphate => 2-C-Methyl-D-erythritol 4-phosphate. 2-C-Methyl-D-erythritol 4-phosphate + NADP+ <=> 1-Deoxy-D-xylulose 5-phosphate + NADPH + H+ (R05688, EC 1.1.1.267). Catalysed by 1-deoxy-D-xylulose-5-phosphate reductoisomerase: dxr (VV1_1866).
Step 3: 2-C-Methyl-D-erythritol 4-phosphate => 4-(Cytidine 5'-diphospho)-2-C-methyl-D-erythritol. 2-C-Methyl-D-erythritol 4-phosphate + CTP <=> 4-(Cytidine 5'-diphospho)-2-C-methyl-D-erythritol + Diphosphate (R05633, EC 2.7.7.60). Catalysed by 2-C-methyl-D-erythritol 4-phosphate cytidylyltransferase: ispD (VV1_1582).
Step 4: 4-(Cytidine 5'-diphospho)-2-C-methyl-D-erythritol => 2-Phospho-4-(cytidine 5'-diphospho)-2-C-methyl-D-erythritol. 4-(Cytidine 5'-diphospho)-2-C-methyl-D-erythritol + ATP <=> 2-Phospho-4-(cytidine 5'-diphospho)-2-C-methyl-D-erythritol + ADP (R05634, EC 2.7.1.148). Catalysed by 4-diphosphocytidyl-2-C-methyl-D-erythritol kinase: ispE (VV1_0256).
Step 5: 2-Phospho-4-(cytidine 5'-diphospho)-2-C-methyl-D-erythritol => 2-C-Methyl-D-erythritol 2,4-cyclodiphosphate. 2-Phospho-4-(cytidine 5'-diphospho)-2-C-methyl-D-erythritol <=> 2-C-Methyl-D-erythritol 2,4-cyclodiphosphate + CMP (R05637, EC 4.6.1.12). Catalysed by 2-C-methyl-D-erythritol 2,4-cyclodiphosphate synthase: ispF (VV1_1583).
Step 6: 2-C-Methyl-D-erythritol 2,4-cyclodiphosphate => 1-Hydroxy-2-methyl-2-butenyl 4-diphosphate. 2-C-Methyl-D-erythritol 2,4-cyclodiphosphate + 2 Reduced ferredoxin <=> 1-Hydroxy-2-methyl-2-butenyl 4-diphosphate + H2O + 2 Oxidized ferredoxin (R08689, EC 1.17.7.1). Catalysed by (E)-4-hydroxy-3-methylbut-2-enyl-diphosphate synthase: ispG (VV1_0427). Alternatively: 1-Hydroxy-2-methyl-2-butenyl 4-diphosphate + H2O + Oxidized flavodoxin <=> 2-C-Methyl-D-erythritol 2,4-cyclodiphosphate + Reduced flavodoxin (R10859, EC 1.17.7.3). Catalysed by (E)-4-hydroxy-3-methylbut-2-enyl-diphosphate synthase: ispG.
Step 7: 1-Hydroxy-2-methyl-2-butenyl 4-diphosphate => Isopentenyl diphosphate. 1-Hydroxy-2-methyl-2-butenyl 4-diphosphate + 2 Reduced ferredoxin + 2 H+ <=> Isopentenyl diphosphate + 2 Oxidized ferredoxin + H2O (R05884, EC 1.17.7.4). Catalysed by 4-hydroxy-3-methylbut-2-en-1-yl diphosphate reductase: ispH (VV1_0504).
Step 8: Isopentenyl diphosphate <=> Dimethylallyl diphosphate. Reaction R01123. No gene is listed for this step.

C10-C20 isoprenoid biosynthesis, bacteria (module M00364, partly present):
Step 1: Dimethylallyl diphosphate + Isopentenyl diphosphate => Geranyl diphosphate. Dimethylallyl diphosphate + Isopentenyl diphosphate <=> Diphosphate + Geranyl diphosphate (R01658, EC 2.5.1.1). Catalysed by farnesyl diphosphate synthase: VV1_0314.
Step 2: Geranyl diphosphate + Isopentenyl diphosphate => trans,trans-Farnesyl diphosphate. Geranyl diphosphate + Isopentenyl diphosphate <=> Diphosphate + trans,trans-Farnesyl diphosphate (R02003, EC 2.5.1.10). Catalysed by farnesyl diphosphate synthase: VV1_0314.
Step 3: trans,trans-Farnesyl diphosphate + Isopentenyl diphosphate => Geranylgeranyl diphosphate. Reaction R02061. No gene is listed for this step.

Further reactions:
  Acetyl-CoA <=> Acetoacetyl-CoA. 2 Acetyl-CoA <=> CoA + Acetoacetyl-CoA (R00238, EC 2.3.1.9). Catalysed by acetyl-CoA C-acetyltransferase: VV2_0741, VV2_0494.
  (S)-3-Hydroxy-3-methylglutaryl-CoA => (R)-Mevalonate. (R)-Mevalonate + CoA + 2 NADP+ <=> (S)-3-Hydroxy-3-methylglutaryl-CoA + 2 NADPH + 2 H+ (R02082, EC 1.1.1.34). Catalysed by hydroxymethylglutaryl-CoA reductase (NADPH): VV2_0117.
  trans-Anhydromevalonate 5-phosphate => Isopentenyl phosphate. trans-Anhydromevalonate 5-phosphate <=> Isopentenyl phosphate + CO2 (R12895, EC 4.1.1.126). Catalysed by flavin prenyltransferase: VV1_0705.
  1-Hydroxy-2-methyl-2-butenyl 4-diphosphate => Dimethylallyl diphosphate. Dimethylallyl diphosphate + 2 Oxidized ferredoxin + H2O <=> 1-Hydroxy-2-methyl-2-butenyl 4-diphosphate + 2 Reduced ferredoxin + 2 H+ (R08210, EC 1.17.7.4). Catalysed by 4-hydroxy-3-methylbut-2-en-1-yl diphosphate reductase: ispH.
  trans,trans-Farnesyl diphosphate => di-trans,poly-cis-Undecaprenyl diphosphate. trans,trans-Farnesyl diphosphate + 8 Isopentenyl diphosphate <=> di-trans,poly-cis-Undecaprenyl diphosphate + 8 Diphosphate (R06447, EC 2.5.1.31). Catalysed by undecaprenyl diphosphate synthase: uppS (VV1_1864).
  trans,trans-Farnesyl diphosphate => all-trans-Octaprenyl diphosphate. trans,trans-Farnesyl diphosphate + 5 Isopentenyl diphosphate <=> all-trans-Octaprenyl diphosphate + 5 Diphosphate (R09248, EC 2.5.1.90). Catalysed by octaprenyl-diphosphate synthase: VV1_0672.

Compounds on the reference map, across all species:
Pyruvate; Acetyl-CoA; D-Glyceraldehyde 3-phosphate; Isopentenyl diphosphate; Dimethylallyl diphosphate; Acetoacetyl-CoA; Geranyl diphosphate; Geranylgeranyl diphosphate; (S)-3-Hydroxy-3-methylglutaryl-CoA; (R)-Mevalonate; trans,trans-Farnesyl diphosphate; (R)-5-Phosphomevalonate; (2E,6E)-Farnesol; (R)-5-Diphosphomevalonate; all-trans-Hexaprenyl diphosphate; cis-1,4-Polyisoprene; 2-trans,6-trans-Farnesal; all-trans-Nonaprenyl diphosphate; all-trans-Octaprenyl diphosphate; all-trans-Heptaprenyl diphosphate; Protein C-terminal S-farnesyl-L-cysteine; di-trans,poly-cis-Undecaprenyl diphosphate; Protein C-terminal S-farnesyl-L-cysteine methyl ester; Phytyl diphosphate; ditrans,polycis-Polyprenyl diphosphate; Polyprenol; 2-C-Methyl-D-erythritol 4-phosphate; 4-(Cytidine 5'-diphospho)-2-C-methyl-D-erythritol; 2-Phospho-4-(cytidine 5'-diphospho)-2-C-methyl-D-erythritol; 1-Deoxy-D-xylulose 5-phosphate; 2-C-Methyl-D-erythritol 2,4-cyclodiphosphate; 1-Hydroxy-2-methyl-2-butenyl 4-diphosphate; Isoprene; 2-cis,6-trans-Farnesyl diphosphate; all-trans-Decaprenyl diphosphate; trans,octacis-Decaprenyl diphosphate; Farnesylcysteine; 2-cis,6-cis-Farnesyl diphosphate; tritrans,heptacis-Undecaprenyl diphosphate; trans,polycis-Polyprenyl diphosphate; S-Farnesyl protein; trans,trans-Farnesyl phosphate; Isopentenyl phosphate; (R)-Mevalonate 3-phosphate; (R)-Mevalonate 3,5-bisphosphate; trans-Anhydromevalonate 5-phosphate

Related pathways:
  Glycolysis / Gluconeogenesis; Ubiquinone and other terpenoid-quinone biosynthesis; Cysteine and methionine metabolism
